Cardiolipin Biosynthesis CL(i-12:0/14:0/a-21:0/i-24:0) (SMP0675949)

Organism: Rattus norvegicus
Category: Metabolite Pathway / Metabolic
Propagated by homology from SMP0231119

Summary:
Cardiolipin (CL) is an important component of the inner mitochondrial membrane where it constitutes about 20% of the total lipid composition. It is essential for the optimal function of numerous enzymes that are involved in mitochondrial energy metabolism (Wikipedia). Cardiolipin biosynthesis occurs mainly in the mitochondria, but there also exists an alternative synthesis route for CDP-diacylglycerol that takes place in the endoplasmic reticulum. This second route may supplement this pathway. All membrane-localized enzymes are coloured dark green in the image. First, dihydroxyacetone phosphate (or glycerone phosphate) from glycolysis is used by the cytosolic enzyme glycerol-3-phosphate dehydrogenase [NAD(+)] to synthesize sn-glycerol 3-phosphate. Second, the mitochondrial outer membrane enzyme glycerol-3-phosphate acyltransferase esterifies an acyl-group to the sn-1 position of sn-glycerol 3-phosphate to form 1-acyl-sn-glycerol 3-phosphate (lysophosphatidic acid or LPA). Third, the enzyme 1-acyl-sn-glycerol-3-phosphate acyltransferase converts LPA into phosphatidic acid (PA or 1,2-diacyl-sn-glycerol 3-phosphate) by esterifying an acyl-group to the sn-2 position of the glycerol backbone. PA is then transferred to the inner mitochondrial membrane to continue cardiolipin synthesis. Fourth, magnesium-dependent phosphatidate cytidylyltransferase catalyzes the conversion of PA into CDP-diacylglycerol. Fifth, CDP-diacylglycerol--glycerol-3-phosphate 3-phosphatidyltransferase synthesizes phosphatidylglycerophosphate (PGP). Sixth, phosphatidylglycerophosphatase and protein-tyrosine phosphatase dephosphorylates PGP to form phosphatidylglycerol (PG). Last, cardiolipin synthase catalyzes the synthesis of cardiolipin by transferring a phosphatidyl group from a second CDP-diacylglycerol to PG. It requires a divalent metal cation cofactor.

References:
PMID 15057822, PMID 22673903, PMID 15489334, PMID 15632090